Pathway: Riboflavin metabolism - Lawsonia intracellularis PHE/MN1-00
KEGG pathway lip00740
Organism: Lawsonia intracellularis PHE/MN1-00 (Prokaryotes > Bacteria > Thermodesulfobacteriota > Lawsonia)
Projected from a reference pathway through KEGG orthologs, so not all of it need apply to this organism.
Class: Metabolism > Metabolism of cofactors and vitamins

Riboflavin biosynthesis, plants and bacteria, GTP => riboflavin/FMN/FAD (module M00125, partly present)
Step 1: GTP => 2,5-Diamino-6-(5-phospho-D-ribosylamino)pyrimidin-4(3H)-one. GTP + 4 H2O <=> Formate + 2,5-Diamino-6-(5-phospho-D-ribosylamino)pyrimidin-4(3H)-one + 2 Orthophosphate (R00425, EC 3.5.4.25). Catalysed by 3,4-dihydroxy 2-butanone 4-phosphate synthase / GTP cyclohydrolase II: ribA (LI0155).
Step 2: 2,5-Diamino-6-(5-phospho-D-ribosylamino)pyrimidin-4(3H)-one => 5-Amino-6-(5'-phosphoribosylamino)uracil. 2,5-Diamino-6-(5-phospho-D-ribosylamino)pyrimidin-4(3H)-one + H2O <=> 5-Amino-6-(5'-phosphoribosylamino)uracil + Ammonia (R03459, EC 3.5.4.26). Catalysed by diaminohydroxyphosphoribosylaminopyrimidine deaminase / 5-amino-6-(5-phosphoribosylamino)uracil reductase: ribD (LI0157).
Step 3: 5-Amino-6-(5'-phosphoribosylamino)uracil => 5-Amino-6-(5'-phospho-D-ribitylamino)uracil. 5-Amino-6-(5'-phospho-D-ribitylamino)uracil + NADP+ <=> 5-Amino-6-(5'-phosphoribosylamino)uracil + NADPH + H+ (R03458, EC 1.1.1.193). Catalysed by diaminohydroxyphosphoribosylaminopyrimidine deaminase / 5-amino-6-(5-phosphoribosylamino)uracil reductase: ribD.
Step 4: 5-Amino-6-(5'-phospho-D-ribitylamino)uracil => 5-Amino-6-(1-D-ribitylamino)uracil. Reaction R07280. No gene is listed for this step.
Step 5: New starting compound: D-Ribulose 5-phosphate => L-3,4-Dihydroxybutan-2-one 4-phosphate. D-Ribulose 5-phosphate <=> L-3,4-Dihydroxybutan-2-one 4-phosphate + Formate (R07281, EC 4.1.99.12). Catalysed by 3,4-dihydroxy 2-butanone 4-phosphate synthase / GTP cyclohydrolase II: ribA.
Step 6: 5-Amino-6-(1-D-ribitylamino)uracil + L-3,4-Dihydroxybutan-2-one 4-phosphate => 6,7-Dimethyl-8-(D-ribityl)lumazine. 5-Amino-6-(1-D-ribitylamino)uracil + L-3,4-Dihydroxybutan-2-one 4-phosphate <=> 6,7-Dimethyl-8-(D-ribityl)lumazine + 2 H2O + Orthophosphate (R04457, EC 2.5.1.78). Catalysed by 6,7-dimethyl-8-ribityllumazine synthase: ribH (LI0154).
Step 7: 6,7-Dimethyl-8-(D-ribityl)lumazine => Riboflavin. 2 6,7-Dimethyl-8-(D-ribityl)lumazine <=> Riboflavin + 5-Amino-6-(1-D-ribitylamino)uracil (R00066, EC 2.5.1.9). Catalysed by riboflavin synthase: ribE (LI0156).
Step 8: Riboflavin => FMN. ATP + Riboflavin <=> ADP + FMN (R00549, EC 2.7.1.26). Catalysed by riboflavin kinase / FMN adenylyltransferase: ribF (LI0709).
Step 9: FMN => FAD. ATP + FMN <=> Diphosphate + FAD (R00161, EC 2.7.7.2). Catalysed by riboflavin kinase / FMN adenylyltransferase: ribF.

Further reactions
- FMN => Riboflavin. FMN + H2O <=> Riboflavin + Orthophosphate (R00548, EC 3.1.3.2). Catalysed by 4-phytase / acid phosphatase: LI0438, LI0436.

Compounds on the reference map, across all species
FAD; GTP; FMN; D-Ribulose 5-phosphate; Dimethylallyl diphosphate; Riboflavin; Ribitol; Reduced riboflavin; 5-Amino-6-(5'-phosphoribosylamino)uracil; 2,5-Diamino-6-(5-phospho-D-ribosylamino)pyrimidin-4(3H)-one; FADH2; Prenol; Lumichrome; Reduced FMN; Dimethylbenzimidazole; 6,7-Dimethyl-8-(D-ribityl)lumazine; 5-Amino-6-(5'-phospho-D-ribitylamino)uracil; 5-Amino-6-(1-D-ribitylamino)uracil; 7-Hydroxy-6-methyl-8-ribityllumazine; L-3,4-Dihydroxybutan-2-one 4-phosphate; 2-Amino-5-formylamino-6-(5-phospho-D-ribosylamino)pyrimidin-4(3H)-one; 2,5-Diamino-6-(5-phospho-D-ribitylamino)pyrimidin-4(3H)-one; Dimethylallyl phosphate; Prenylated FMNH2

Related pathways
- Pentose phosphate pathway; Pentose and glucuronate interconversions; Purine metabolism; Porphyrin metabolism; Terpenoid backbone biosynthesis
